Thiamine metabolism in Ligilactobacillus salivarius
Subsystem of Lactobacillus salivarius strain SGL 03 (Tjmoutinho/Lactobacillus), a genome-scale metabolic model of Ligilactobacillus salivarius. It holds 6 reactions and 5 genes.
The model file names no subsystems; reactions are grouped by the subsystem or pathway that their identifiers have in BiGG, VMH, KEGG or MetaCyc, so a group may be only a fragment of its pathway.

1. ATP:thiamine diphosphotransferase (rxn00440_c), EC 2.7.6.2
   ATP + Thiamin <=> AMP + TPP + H+  (cytosol)
   Genes: 1624__SBML_DOTrSBML_DOT__peg_._1307

2. ATP:thiamin-phosphate phosphotransferase (rxn00438_c), EC 2.7.4.16
   ATP + H+ + Thiamine phosphate <=> ADP + TPP  (cytosol)
   Genes: 1624__SBML_DOTrSBML_DOT__peg_._1187

3. Thiamin hydrolase (rxn01537_c), EC 3.5.99.2
   H2O + Thiamin => H+ + Toxopyrimidine + 4-Methyl-5--2-hydroxyethyl-thiazole  (cytosol)
   Genes: 1624__SBML_DOTrSBML_DOT__peg_._301

4. ATP:4-amino-5-hydroxymethyl-2-methylpyrimidine 5-phosphotransferase (rxn02484_c), EC 2.7.1.49
   ATP + Toxopyrimidine <=> ADP + H+ + 4-Amino-5-phosphomethyl-2-methylpyrimidine  (cytosol)
   Genes: 1624__SBML_DOTrSBML_DOT__peg_._422

5. ATP:4-amino-2-methyl-5-phosphomethylpyrimidine phosphotransferase (rxn03108_c), EC 2.7.4.7
   ATP + H+ + 4-Amino-5-phosphomethyl-2-methylpyrimidine <=> ADP + 4-Amino-2-methyl-5-diphosphomethylpyrimidine  (cytosol)
   Genes: 1624__SBML_DOTrSBML_DOT__peg_._422

6. 1-Deoxy-D-xylulose-5-phosphate pyruvate-lyase (carboxylating) (rxn03909_c), EC 2.2.1.7
   Pyruvate + H+ + Glyceraldehyde3-phosphate => CO2 + 1-deoxy-D-xylulose5-phosphate  (cytosol)
   Genes: 1624__SBML_DOTrSBML_DOT__peg_._1794

Genes: 1624__SBML_DOTrSBML_DOT__peg_._422, 1624__SBML_DOTrSBML_DOT__peg_._1307, 1624__SBML_DOTrSBML_DOT__peg_._301, 1624__SBML_DOTrSBML_DOT__peg_._1794, 1624__SBML_DOTrSBML_DOT__peg_._1187